AGORA2 Pseudomonas sp HPB0071: Ascorbate and aldarate metabolism
Organism: Pseudomonas sp HPB0071
6 reactions and 10 genes.
Reactions are grouped by the subsystem they have in other AGORA2 strains.

1. L-Arabinonate hydro-lyase, EC 4.2.1.25
   L-Arabinonate ⇌ 2-Dehydro-3-deoxy-L-pentonate + H2O  (cytoplasm)
   Genes: HMPREF1487_RS01385 or HMPREF1487_RS16305

2. 2,5-diketo-D-gluconate reductase (NADPH)
   2,5-diketo-D-gluconate + H+ + NADPH ⇌ 5-Dehydro-D-gluconate + NADP+  (cytoplasm)
   Genes: HMPREF1487_RS04295 or HMPREF1487_RS14510

3. galactarate dehydratase, EC 4.2.1.42
   D-Galactarate → 5-Dehydro-4-deoxy-D-glucarate + H2O  (cytoplasm)
   Genes: HMPREF1487_RS13745

4. 5-Dehydro-4-deoxy-D-glucarate hydro-lyase (decarboxylating), irreversible
   5-Dehydro-4-deoxy-D-glucarate + H+ → 2,5-Dioxopentanoate + CO2 + H2O  (cytoplasm)
   Genes: HMPREF1487_RS13735 or HMPREF1487_RS18600 or HMPREF1487_RS18360

5. glucarate dehydratase, EC 4.2.1.40
   D-glucarate(2-) → 5-Dehydro-4-deoxy-D-glucarate + H2O  (cytoplasm)
   Genes: HMPREF1487_RS18590 or HMPREF1487_RS21090

6. D-glucarate hydro-lyase, EC 4.2.1.40
   D-glucarate(2-) → 2-Dehydro-3-deoxy-D-glucarate + H2O  (cytoplasm)
   Genes: HMPREF1487_RS18590 or HMPREF1487_RS21090

Genes: HMPREF1487_RS01385, HMPREF1487_RS16305, HMPREF1487_RS13735, HMPREF1487_RS18600, HMPREF1487_RS18360, HMPREF1487_RS04295, HMPREF1487_RS14510, HMPREF1487_RS13745, HMPREF1487_RS18590, HMPREF1487_RS21090